C5-Branched dibasic acid metabolism - Shigella flexneri 301 (serotype 2a)
KEGG pathway sfl00660
Organism: Shigella flexneri 301 (serotype 2a) (Prokaryotes > Bacteria > Enterobacteria > Shigella)
The steps and any description are KEGG's general ones. This genome's genes are matched to them by orthology.
Class: Metabolism > Carbohydrate metabolism

Isoleucine biosynthesis, pyruvate => 2-oxobutanoate (module M00535, partly present)
1) Pyruvate => (R)-2-Methylmalate. Reaction R07399. No gene is listed for this step.
2) (R)-2-Methylmalate <=> 2-Methylmaleate. (R)-2-Methylmalate <=> 2-Methylmaleate + H2O (R03896, EC 4.2.1.35). Catalysed by 3-isopropylmalate/(R)-2-methylmalate dehydratase large subunit: leuC (SF0067); 3-isopropylmalate/(R)-2-methylmalate dehydratase small subunit: leuD (SF0066).
3) 2-Methylmaleate <=> D-erythro-3-Methylmalate. 2-Methylmaleate + H2O <=> D-erythro-3-Methylmalate (R03898, EC 4.2.1.35). Catalysed by 3-isopropylmalate/(R)-2-methylmalate dehydratase large subunit: leuC; 3-isopropylmalate/(R)-2-methylmalate dehydratase small subunit: leuD.
4) D-erythro-3-Methylmalate <=> 2-Oxobutanoate. 2-Oxobutanoate + CO2 + NADH + H+ <=> D-erythro-3-Methylmalate + NAD+ (R00994, EC 1.1.1.85). Catalysed by 3-isopropylmalate dehydrogenase: leuB (SF0068).

Further reactions
- Pyruvate => (S)-2-Acetolactate. (S)-2-Acetolactate + CO2 <=> 2 Pyruvate (R00226, EC 2.2.1.6). Catalysed by acetolactate synthase I/II/III large subunit: ilvI (SF0072), ilvB (SF3790), ilvG (SF3843); acetolactate synthase I/III small subunit: ilvH (SF0073), ilvN (SF3791); acetolactate synthase II small subunit: ilvM (SF3844).
- Itaconate <=> Itaconyl-CoA. ATP + Itaconate + CoA <=> ADP + Orthophosphate + Itaconyl-CoA (R02404, EC 6.2.1.5). Catalysed by succinyl-CoA synthetase alpha subunit: sucD (SF0568); succinyl-CoA synthetase beta subunit: sucC (SF0569).
